One subsystem of 2576376.3 (emmamglass/Bacterial_Pathogens_GENRE_Database), a genome-scale metabolic model of Streptococcus sp. 1643: 38 reactions and 12 genes.
The model file names no subsystems; reactions are grouped by the subsystem or pathway that their identifiers have in BiGG, VMH, KEGG or MetaCyc, so a group may be only a fragment of its pathway.
The model names genes by KEGG entries, such as stv:V470_05625. These are probably homologs, not this organism's own genes.

- R-3-hydroxypalmitoyl-acyl-carrierprotein- + NADP + 2 H+ ⇌ 3-oxohexadecanoyl-acp + NADPH in the cytosol. (3R)-3-Hydroxypalmitoyl-[acyl-carrier-protein]:NADP+ oxidoreductase (EC 1.1.1.100, 2.3.1.85, 2.3.1.86), encoded by stv:V470_05625 or sor:SOR_1603.
- Myristoyl-ACP + Malonyl-acyl-carrierprotein- ⇌ CO2 + 3-oxohexadecanoyl-acp + ACP in the cytosol. 3-oxoacyl-[acyl-carrier-protein] synthase (EC 2.3.1.179, 2.3.1.180, 2.3.1.41), encoded by sor:SOR_1602.
- H2O + Octanoyl-ACP ⇌ octanoate + H+ + ACP in the cytosol. Fatty-Acyl-Acp Hydrolase (N-C8:0) (EC 3.1.2.-, 3.1.2.14), encoded by stv:V470_03280.
- H2O + Decanoyl-ACP ⇌ Decanoate + H+ + ACP in the cytosol. Fatty-Acyl-Acp Hydrolase (N-C10:0) (EC 3.1.2.-, 3.1.2.14), encoded by stv:V470_03280.
- H2O + Dodecanoyl-ACP ⇌ ddca + H+ + ACP in the cytosol. 3.1.2.21-RXN (EC 3.1.2.14), encoded by stv:V470_03280.
- Malonyl-acyl-carrierprotein- + Butyryl-ACP ⇌ CO2 + 3-Oxohexanoyl-[acp] + ACP in the cytosol. 3-oxo-hexanoyl-[acyl-carrier protein] synthase (EC 2.3.1.179, 2.3.1.180, 2.3.1.41), encoded by sor:SOR_1602.
- D-3-Hydroxyhexanoyl-[acp] + NADP ⇌ 3-Oxohexanoyl-[acp] + NADPH in the cytosol. 3-Hydroxyhexanoyl-[Acyl-Carrier Protein] Reductase (EC 1.1.1.100, 2.3.1.85, 2.3.1.86), encoded by stv:V470_05625 or sor:SOR_1603.
- Octanoyl-ACP + Malonyl-acyl-carrierprotein- ⇌ CO2 + 3-oxodecanoyl-acp + ACP in the cytosol. 3-oxo-decanoyl-[acyl-carrier protein] synthase (EC 2.3.1.179, 2.3.1.180, 2.3.1.41), encoded by sor:SOR_1602.
- (R)-3-Hydroxydecanoyl-[acyl-carrier protein] + NADP ⇌ 3-oxodecanoyl-acp + NADPH + H+ in the cytosol. (3R)-3-Hydroxydecanoyl-[acyl-carrier-protein]:NADP+ oxidoreductase (EC 1.1.1.100, 2.3.1.85, 2.3.1.86), encoded by stv:V470_05625 or sor:SOR_1603.
- Dodecanoyl-ACP + Malonyl-acyl-carrierprotein- ⇌ CO2 + 3-oxotetradecanoyl-acp + ACP in the cytosol. Beta-Ketoacyl-Acp Synthetase (EC 2.3.1.179, 2.3.1.180, 2.3.1.41), encoded by sor:SOR_1602.
- HMA + NADP ⇌ 3-oxotetradecanoyl-acp + NADPH in the cytosol. 3-Oxo-Meristoyl-[Acyl-Carrier Protein] Reductase (EC 1.1.1.100, 2.3.1.85, 2.3.1.86), encoded by stv:V470_05625 or sor:SOR_1603.
- H+ + Hexanoyl-ACP + Malonyl-acyl-carrierprotein- ⇌ CO2 + 3-oxooctanoyl-acp + ACP in the cytosol. 3-oxo-octanoyl-[acyl-carrier protein] synthase (EC 2.3.1.179, 2.3.1.180, 2.3.1.41), encoded by sor:SOR_1602.
- (R)-3-Hydroxyoctanoyl-[acyl-carrier protein] + NADP ⇌ 3-oxooctanoyl-acp + NADPH + H+ in the cytosol. (3R)-3-Hydroxyoctanoyl-[acyl-carrier-protein]:NADP+ oxidoreductase (EC 1.1.1.100, 2.3.1.85, 2.3.1.86), encoded by stv:V470_05625 or sor:SOR_1603.
- Acetyl-ACP + Malonyl-acyl-carrierprotein- ⇌ CO2 + Acetoacetyl-ACP + ACP in the cytosol. Acetoacetyl-[Acyl-Carrier Protein] Synthase (EC 2.3.1.179, 2.3.1.180, 2.3.1.41), encoded by sor:SOR_1602.
- (R)-3-Hydroxybutanoyl-[acyl-carrier protein] + NADP ⇌ Acetoacetyl-ACP + NADPH in the cytosol. (3R)-3-Hydroxybutanoyl-[acyl-carrier protein]:NADP+ oxidoreductase (EC 1.1.1.100, 2.3.1.85, 2.3.1.86), encoded by stv:V470_05625 or sor:SOR_1603.
- Decanoyl-ACP + Malonyl-acyl-carrierprotein- ⇌ CO2 + 3-oxododecanoyl-acp + ACP in the cytosol. 3-oxo-dodecanoyl-[acyl-carrier protein] synthase (EC 2.3.1.179, 2.3.1.180, 2.3.1.41), encoded by sor:SOR_1602.
- D-3-Hydroxydodecanoyl-[acp] + NADP ⇌ 3-oxododecanoyl-acp + NADPH in the cytosol. 3-Oxo-Dodecanoyl-[Acyl-Carrier Protein] Reductase (EC 1.1.1.100, 2.3.1.85, 2.3.1.86), encoded by stv:V470_05625 or sor:SOR_1603.
- H+ + hexadecanoyl-acp + Malonyl-acyl-carrierprotein- ⇌ CO2 + ACP + 3-Oxostearoyl-[acp] in the cytosol. 3-Oxoacyl-[Acyl-Carrier-Protein] Synthase Homolog (EC 2.3.1.-, 2.3.1.179, 2.3.1.41), encoded by sor:SOR_1602.
- H+ + Malonyl-CoA + ACP ⇌ CoA + Malonyl-acyl-carrierprotein- in the cytosol. FabD (EC 2.3.1.39, 2.3.1.85, 2.3.1.86), encoded by sor:SOR_1604.
- 3-Oxostearoyl-[acp] + NADPH + H+ ⇌ 3-Hydroxystearoyl-[acp] + NADP in the cytosol. 3-oxoacyl-[acyl-carrier-protein] reductase (EC 1.1.1.100), encoded by stv:V470_05625 or sor:SOR_1603.
- 3-Hydroxystearoyl-[acp] ⇌ H2O + (2E)-Octadecenoyl-[acp] in the cytosol. 3-Hydroxyacyl-Thioester Dehydratase (EC 4.2.1.-), encoded by sne:SPN23F03990.
- Stearoyl-[acyl-carrier protein] + NAD ⇌ (2E)-Octadecenoyl-[acp] + NADH + H+ in the cytosol. Trans-Octadec-2-Enoyl-[Acyl-Carrier-Protein] Reductase (EC 1.3.1.-, 1.3.1.9), encoded by sor:SOR_1605.
- H2CO3 + ATP + Acetyl-CoA → Malonyl-CoA + ADP + Phosphate + H+ in the cytosol. ACCOACr (EC 6.4.1.2), encoded by sor:SOR_1598 or sor:SOR_1599 or stv:V470_07840 or stv:V470_07820.
- Butyryl-ACP + NAD ⇌ But-2-enoyl-[acyl-carrier protein] + NADH + 2 H+ in the cytosol. 2enoyl-acp reductase (c4:0) (EC 1.3.1.9, 2.3.1.86), encoded by sor:SOR_1605.
- (R)-3-Hydroxybutanoyl-[acyl-carrier protein] ⇌ H2O + But-2-enoyl-[acyl-carrier protein] in the cytosol. Crotonoyl-[Acyl-Carrier-Protein] Hydratase (EC 4.2.1.58), encoded by sne:SPN23F03990.
- Myristoyl-ACP + NAD ⇌ (2E)-Tetradecenoyl-[acp] + NADH + 2 H+ in the cytosol. C-acyltransferase(decarboxylating, oxoacyl- and enoyl-reducing) (EC 1.3.1.9, 2.3.1.86), encoded by sor:SOR_1605.
- HMA ⇌ H2O + (2E)-Tetradecenoyl-[acp] in the cytosol. Fatty-Acid Synthase (EC 2.3.1.85, 2.3.1.86, 4.2.1.59), encoded by sne:SPN23F03990.
- Dodecanoyl-ACP + NAD ⇌ (2E)-Dodecenoyl-[acp] + NADH + 2 H+ in the cytosol. Trans Dodec-2-Enoyl-[Acp] Reductase (EC 1.3.1.9, 2.3.1.86), encoded by sor:SOR_1605.
- D-3-Hydroxydodecanoyl-[acp] ⇌ H2O + (2E)-Dodecenoyl-[acp] in the cytosol. Fatty-Acid Synthase (EC 2.3.1.85, 2.3.1.86, 4.2.1.58), encoded by sne:SPN23F03990.
- hexadecanoyl-acp + NAD ⇌ (2E)-Hexadecenoyl-[acp] + NADH + H+ in the cytosol. 2enoyl-acp reductase (c16:0) (EC 1.3.1.9, 2.3.1.86), encoded by sor:SOR_1605.
- 2 H+ + R-3-hydroxypalmitoyl-acyl-carrierprotein- ⇌ H2O + (2E)-Hexadecenoyl-[acp] in the cytosol. Fatty-Acid Synthase (EC 2.3.1.85, 2.3.1.86, 4.2.1.61), encoded by sne:SPN23F03990.
- Octanoyl-ACP + NAD ⇌ (2E)-Octenoyl-[acp] + NADH + H+ in the cytosol. Trans Oct-2-Enoyl-[Acp] Reductase (EC 1.3.1.9, 2.3.1.86), encoded by sor:SOR_1605.
- (R)-3-Hydroxyoctanoyl-[acyl-carrier protein] ⇌ H2O + (2E)-Octenoyl-[acp] in the cytosol. Fatty-Acid Synthase (EC 2.3.1.85, 2.3.1.86, 4.2.1.58), encoded by sne:SPN23F03990.
- Decanoyl-ACP + NAD ⇌ NADH + 2 H+ + (2E)-Decenoyl-[acp] in the cytosol. 2enoyl-acp reductase (c10:0) (EC 1.3.1.9, 2.3.1.86), encoded by sor:SOR_1605.
- (2E)-Decenoyl-[acp] ⇌ cis-3-Decenoyl-[acyl-carrier protein] in the cytosol. decenoyl-[acyl-carrier-protein] delta2-trans-delta3-cis-isomerase (EC 5.3.3.14), encoded by stv:V470_07880.
- (R)-3-Hydroxydecanoyl-[acyl-carrier protein] ⇌ H2O + H+ + (2E)-Decenoyl-[acp] in the cytosol. Fatty-Acid Synthase (EC 2.3.1.85, 2.3.1.86, 4.2.1.58), encoded by sne:SPN23F03990.
- Hexanoyl-ACP + NAD ⇌ (2E)-Hexenoyl-[acp] + NADH + H+ in the cytosol. Trans Hex-2-Enoyl-[Acp]-Reductase (EC 1.3.1.9, 2.3.1.86), encoded by sor:SOR_1605.
- D-3-Hydroxyhexanoyl-[acp] ⇌ H2O + (2E)-Hexenoyl-[acp] in the cytosol. Fatty-Acid Synthase (EC 2.3.1.85, 2.3.1.86, 4.2.1.58), encoded by sne:SPN23F03990.

Genes: stv:V470_05625, sor:SOR_1603, sor:SOR_1598, sor:SOR_1599, stv:V470_07840, stv:V470_07820, stv:V470_07880, sor:SOR_1605, stv:V470_03280, sor:SOR_1602, sor:SOR_1604, sne:SPN23F03990

Subsystem: Fatty acid biosynthesis